galactolipid synthesis, prokaryotic pathway in an organism or community that the file does not name
Subsystem of Model Exported from COBRA Toolbox (emilpaulitz/PCM), a genome-scale metabolic model of an organism or community that the file does not name. It holds 36 reactions and 4 genes.

- UDP-alpha-D-galactose [chloroplast] + [GL0201] DG(16:0/16:0) [chloroplastMembrane] => Uridine diphosphate [chloroplast] + H+, proton [chloroplast] + [GL0501] MGDG(16:0/16:0) [chloroplastMembrane]. monogalactosyldiacylglycerol synthase (EC 2.4.1.46), no gene assigned.
- O2, oxygen [chloroplast] + 2 H+, proton [chloroplast] + 2 Reduced ferredoxin [chloroplast] + [GL0501] MGDG(16:0/16:0) [chloroplastMembrane] => 2 H2O, water [chloroplast] + 2 Oxidized ferredoxin [chloroplast] + [GL0501] MGDG(16:0/16:1(7Z)) [chloroplastMembrane]. palmitoyl-(glycerolipid) 7-desaturase (EC 1.14.19.42), encoded by ATAre_2_3G24920.
- O2, oxygen [chloroplast] + 2 H+, proton [chloroplast] + 2 Reduced ferredoxin [chloroplast] + [GL0501] MGDG(16:0/16:1(7Z)) [chloroplastMembrane] => 2 H2O, water [chloroplast] + 2 Oxidized ferredoxin [chloroplast] + [GL0501] MGDG(16:1(7Z)/16:1(7Z)) [chloroplastMembrane]. palmitoyl-(glycerolipid) 7-desaturase (EC 1.14.19.42), encoded by ATAre_2_3G24920.
- UDP-alpha-D-galactose [chloroplast] + [GL0501] MGDG(16:1(7Z)/16:1(7Z)) [chloroplastMembrane] => Uridine diphosphate [chloroplast] + H+, proton [chloroplast] + [GL0501] DGDG(16:1(7Z)/16:1(7Z)) [chloroplastMembrane]. digalactosyldiacylglycerol synthase (EC 2.4.1.241), no gene assigned.
- O2, oxygen [chloroplast] + 2 H+, proton [chloroplast] + 2 Reduced ferredoxin [chloroplast] + [GL0501] MGDG(18:1(9Z)/16:0), prokaryotic [chloroplastMembrane] => 2 H2O, water [chloroplast] + 2 Oxidized ferredoxin [chloroplast] + [GL0501] MGDG(18:1(9Z)/16:1(7Z)), prokaryotic [chloroplastMembrane]. palmitoyl-(glycerolipid) 7-desaturase (EC 1.14.19.42), encoded by ATAre_2_3G24920.
- O2, oxygen [chloroplast] + 2 H+, proton [chloroplast] + 2 Reduced ferredoxin [chloroplast] + [GL0501] MGDG(18:1(9Z)/16:1(7Z)), prokaryotic [chloroplastMembrane] => 2 H2O, water [chloroplast] + 2 Oxidized ferredoxin [chloroplast] + [GL0501] MGDG(18:2(9Z,12Z)/16:1(7Z)), prokaryotic [chloroplastMembrane]. omega-6 fatty acid desaturase, chloroplastic (EC 1.14.19.23), encoded by ATAre_2_4G37760.
- O2, oxygen [chloroplast] + 2 H+, proton [chloroplast] + 2 Reduced ferredoxin [chloroplast] + [GL0501] MGDG(18:2(9Z,12Z)/16:1(7Z)), prokaryotic [chloroplastMembrane] => 2 H2O, water [chloroplast] + 2 Oxidized ferredoxin [chloroplast] + [GL0501] MGDG(18:2(9Z,12Z)/16:2(7Z,10Z)), prokaryotic [chloroplastMembrane]. omega-6 fatty acid desaturase, chloroplastic (EC 1.14.19.23), encoded by ATAre_2_4G37760.
- O2, oxygen [chloroplast] + 2 H+, proton [chloroplast] + 2 Reduced ferredoxin [chloroplast] + [GL0501] MGDG(18:2(9Z,12Z)/16:2(7Z,10Z)), prokaryotic [chloroplastMembrane] => 2 H2O, water [chloroplast] + 2 Oxidized ferredoxin [chloroplast] + [GL0501] MGDG(18:2(9Z,12Z)/16:3(7Z,10Z,13Z)), prokaryotic [chloroplastMembrane]. sn-2 acyl-lipid omega-3 desaturase, chloroplastic (EC 1.14.19.35), encoded by ATAre_2_3G19980.
- O2, oxygen [chloroplast] + 2 H+, proton [chloroplast] + 2 Reduced ferredoxin [chloroplast] + [GL0501] MGDG(18:2(9Z,12Z)/16:3(7Z,10Z,13Z)), prokaryotic [chloroplastMembrane] => 2 H2O, water [chloroplast] + 2 Oxidized ferredoxin [chloroplast] + [GL0501] MGDG(18:3(9Z,12Z,15Z)/16:3(7Z,10Z,13Z)), prokaryotic [chloroplastMembrane]. sn-2 acyl-lipid omega-3 desaturase, chloroplastic (EC 1.14.19.35), encoded by ATAre_2_3G19980.
- O2, oxygen [chloroplast] + 2 H+, proton [chloroplast] + 2 Reduced ferredoxin [chloroplast] + [GL0501] MGDG(18:2(9Z,12Z)/16:3(7Z,10Z,13Z)), prokaryotic [chloroplastMembrane] => 2 H2O, water [chloroplast] + 2 Oxidized ferredoxin [chloroplast] + [GL0501] MGDG(18:3(9Z,12Z,15Z)/16:3(7Z,10Z,13Z)), prokaryotic [chloroplastMembrane]. sn-2 acyl-lipid omega-3 desaturase, chloroplastic (EC 1.14.19.35), encoded by ATAre_2_5G14340.
- O2, oxygen [chloroplast] + 2 H+, proton [chloroplast] + 2 Reduced ferredoxin [chloroplast] + [GL0501] MGDG(18:2(9Z,12Z)/16:2(7Z,10Z)), prokaryotic [chloroplastMembrane] => 2 H2O, water [chloroplast] + 2 Oxidized ferredoxin [chloroplast] + [GL0501] MGDG(18:2(9Z,12Z)/16:3(7Z,10Z,13Z)), prokaryotic [chloroplastMembrane]. sn-2 acyl-lipid omega-3 desaturase, chloroplastic (EC 1.14.19.35), encoded by ATAre_2_5G14340.
- O2, oxygen [chloroplast] + 2 H+, proton [chloroplast] + 2 Reduced ferredoxin [chloroplast] + [GL0501] MGDG(18:2(9Z,12Z)/16:2(7Z,10Z)), prokaryotic [chloroplastMembrane] => 2 H2O, water [chloroplast] + 2 Oxidized ferredoxin [chloroplast] + [GL0501] MGDG(18:3(9Z,12Z,15Z)/16:2(7Z,10Z)), prokaryotic [chloroplastMembrane]. sn-2 acyl-lipid omega-3 desaturase, chloroplastic (EC 1.14.19.35), encoded by ATAre_2_3G19980.
- O2, oxygen [chloroplast] + 2 H+, proton [chloroplast] + 2 Reduced ferredoxin [chloroplast] + [GL0501] MGDG(18:3(9Z,12Z,15Z)/16:2(7Z,10Z)), prokaryotic [chloroplastMembrane] => 2 H2O, water [chloroplast] + 2 Oxidized ferredoxin [chloroplast] + [GL0501] MGDG(18:3(9Z,12Z,15Z)/16:3(7Z,10Z,13Z)), prokaryotic [chloroplastMembrane]. sn-2 acyl-lipid omega-3 desaturase, chloroplastic (EC 1.14.19.35), encoded by ATAre_2_3G19980.
- O2, oxygen [chloroplast] + 2 H+, proton [chloroplast] + 2 Reduced ferredoxin [chloroplast] + [GL0501] MGDG(18:3(9Z,12Z,15Z)/16:2(7Z,10Z)), prokaryotic [chloroplastMembrane] => 2 H2O, water [chloroplast] + 2 Oxidized ferredoxin [chloroplast] + [GL0501] MGDG(18:3(9Z,12Z,15Z)/16:3(7Z,10Z,13Z)), prokaryotic [chloroplastMembrane]. sn-2 acyl-lipid omega-3 desaturase, chloroplastic (EC 1.14.19.35), encoded by ATAre_2_5G14340.
- O2, oxygen [chloroplast] + 2 H+, proton [chloroplast] + 2 Reduced ferredoxin [chloroplast] + [GL0501] MGDG(18:2(9Z,12Z)/16:2(7Z,10Z)), prokaryotic [chloroplastMembrane] => 2 H2O, water [chloroplast] + 2 Oxidized ferredoxin [chloroplast] + [GL0501] MGDG(18:3(9Z,12Z,15Z)/16:2(7Z,10Z)), prokaryotic [chloroplastMembrane]. sn-2 acyl-lipid omega-3 desaturase, chloroplastic (EC 1.14.19.35), encoded by ATAre_2_5G14340.
- O2, oxygen [chloroplast] + 2 H+, proton [chloroplast] + 2 Reduced ferredoxin [chloroplast] + [GL0501] MGDG(18:1(9Z)/16:1(7Z)), prokaryotic [chloroplastMembrane] => 2 H2O, water [chloroplast] + 2 Oxidized ferredoxin [chloroplast] + [GL0501] MGDG(18:1(9Z)/16:2(7Z,10Z)), prokaryotic [chloroplastMembrane]. omega-6 fatty acid desaturase, chloroplastic (EC 1.14.19.23), encoded by ATAre_2_4G37760.
- O2, oxygen [chloroplast] + 2 H+, proton [chloroplast] + 2 Reduced ferredoxin [chloroplast] + [GL0501] MGDG(18:1(9Z)/16:2(7Z,10Z)), prokaryotic [chloroplastMembrane] => 2 H2O, water [chloroplast] + 2 Oxidized ferredoxin [chloroplast] + [GL0501] MGDG(18:2(9Z,12Z)/16:2(7Z,10Z)), prokaryotic [chloroplastMembrane]. omega-6 fatty acid desaturase, chloroplastic (EC 1.14.19.23), encoded by ATAre_2_4G37760.
- O2, oxygen [chloroplast] + 2 H+, proton [chloroplast] + 2 Reduced ferredoxin [chloroplast] + [GL0501] MGDG(16:1(7Z)/16:1(7Z)) [chloroplastMembrane] => 2 H2O, water [chloroplast] + 2 Oxidized ferredoxin [chloroplast] + [GL0501] MGDG(16:1(7Z)/16:2(7Z,10Z)) [chloroplastMembrane]. omega-6 fatty acid desaturase, chloroplastic (EC 1.14.19.23), encoded by ATAre_2_4G37760.
- O2, oxygen [chloroplast] + 2 H+, proton [chloroplast] + 2 Reduced ferredoxin [chloroplast] + [GL0501] MGDG(16:1(7Z)/16:2(7Z,10Z)) [chloroplastMembrane] => 2 H2O, water [chloroplast] + 2 Oxidized ferredoxin [chloroplast] + [GL0501] MGDG(16:2(7Z,10Z)/16:2(7Z,10Z)) [chloroplastMembrane]. omega-6 fatty acid desaturase, chloroplastic (EC 1.14.19.23), encoded by ATAre_2_4G37760.
- O2, oxygen [chloroplast] + 2 H+, proton [chloroplast] + 2 Reduced ferredoxin [chloroplast] + [GL0501] MGDG(16:2(7Z,10Z)/16:2(7Z,10Z)) [chloroplastMembrane] => 2 H2O, water [chloroplast] + 2 Oxidized ferredoxin [chloroplast] + [GL0501] MGDG(16:2(7Z,10Z)/16:3(7Z,10Z,13Z)) [chloroplastMembrane]. sn-2 acyl-lipid omega-3 desaturase, chloroplastic (EC 1.14.19.35), encoded by ATAre_2_3G19980.
- O2, oxygen [chloroplast] + 2 H+, proton [chloroplast] + 2 Reduced ferredoxin [chloroplast] + [GL0501] MGDG(16:2(7Z,10Z)/16:2(7Z,10Z)) [chloroplastMembrane] => 2 H2O, water [chloroplast] + 2 Oxidized ferredoxin [chloroplast] + [GL0501] MGDG(16:2(7Z,10Z)/16:3(7Z,10Z,13Z)) [chloroplastMembrane]. sn-2 acyl-lipid omega-3 desaturase, chloroplastic (EC 1.14.19.35), encoded by ATAre_2_5G14340.
- O2, oxygen [chloroplast] + 2 H+, proton [chloroplast] + 2 Reduced ferredoxin [chloroplast] + [GL0501] DGDG(18:1(9Z)/16:0), prokaryotic [chloroplastMembrane] => 2 H2O, water [chloroplast] + 2 Oxidized ferredoxin [chloroplast] + [GL0501] DGDG(18:2(9Z,12Z)/16:0), prokaryotic [chloroplastMembrane]. omega-6 fatty acid desaturase, chloroplastic (EC 1.14.19.23), encoded by ATAre_2_4G37760.
- O2, oxygen [chloroplast] + 2 H+, proton [chloroplast] + 2 Reduced ferredoxin [chloroplast] + [GL0501] DGDG(18:2(9Z,12Z)/16:0), prokaryotic [chloroplastMembrane] => 2 H2O, water [chloroplast] + 2 Oxidized ferredoxin [chloroplast] + [GL0501] DGDG(18:3(9Z,12Z,15Z)/16:0), prokaryotic [chloroplastMembrane]. sn-2 acyl-lipid omega-3 desaturase, chloroplastic (EC 1.14.19.35), encoded by ATAre_2_3G19980.
- O2, oxygen [chloroplast] + 2 H+, proton [chloroplast] + 2 Reduced ferredoxin [chloroplast] + [GL0501] DGDG(18:2(9Z,12Z)/16:0), prokaryotic [chloroplastMembrane] => 2 H2O, water [chloroplast] + 2 Oxidized ferredoxin [chloroplast] + [GL0501] DGDG(18:3(9Z,12Z,15Z)/16:0), prokaryotic [chloroplastMembrane]. sn-2 acyl-lipid omega-3 desaturase, chloroplastic (EC 1.14.19.35), encoded by ATAre_2_5G14340.
- O2, oxygen [chloroplast] + 2 H+, proton [chloroplast] + 2 Reduced ferredoxin [chloroplast] + [GL0501] DGDG(18:1(9Z)/16:2(7Z,10Z)), prokaryotic [chloroplastMembrane] => 2 H2O, water [chloroplast] + 2 Oxidized ferredoxin [chloroplast] + [GL0501] DGDG(18:2(9Z,12Z)/16:2(7Z,10Z)), prokaryotic [chloroplastMembrane]. omega-6 fatty acid desaturase, chloroplastic (EC 1.14.19.23), encoded by ATAre_2_4G37760.
- O2, oxygen [chloroplast] + 2 H+, proton [chloroplast] + 2 Reduced ferredoxin [chloroplast] + [GL0501] DGDG(18:2(9Z,12Z)/16:2(7Z,10Z)), prokaryotic [chloroplastMembrane] => 2 H2O, water [chloroplast] + 2 Oxidized ferredoxin [chloroplast] + [GL0501] DGDG(18:3(9Z,12Z,15Z)/16:2(7Z,10Z)), prokaryotic [chloroplastMembrane]. sn-2 acyl-lipid omega-3 desaturase, chloroplastic (EC 1.14.19.35), encoded by ATAre_2_3G19980.
- O2, oxygen [chloroplast] + 2 H+, proton [chloroplast] + 2 Reduced ferredoxin [chloroplast] + [GL0501] DGDG(18:2(9Z,12Z)/16:2(7Z,10Z)), prokaryotic [chloroplastMembrane] => 2 H2O, water [chloroplast] + 2 Oxidized ferredoxin [chloroplast] + [GL0501] DGDG(18:3(9Z,12Z,15Z)/16:2(7Z,10Z)), prokaryotic [chloroplastMembrane]. sn-2 acyl-lipid omega-3 desaturase, chloroplastic (EC 1.14.19.35), encoded by ATAre_2_5G14340.
- O2, oxygen [chloroplast] + 2 H+, proton [chloroplast] + 2 Reduced ferredoxin [chloroplast] + [GL0501] MGDG(16:0/16:1(7Z)) [chloroplastMembrane] => 2 H2O, water [chloroplast] + 2 Oxidized ferredoxin [chloroplast] + [GL0501] MGDG(16:0/16:2(7Z,10Z)) [chloroplastMembrane]. omega-6 fatty acid desaturase, chloroplastic (EC 1.14.19.23), encoded by ATAre_2_4G37760.
- O2, oxygen [chloroplast] + 2 H+, proton [chloroplast] + 2 Reduced ferredoxin [chloroplast] + [GL0501] MGDG(16:0/16:2(7Z,10Z)) [chloroplastMembrane] => 2 H2O, water [chloroplast] + 2 Oxidized ferredoxin [chloroplast] + [GL0501] MGDG(16:0/16:3(7Z,10Z,13Z)) [chloroplastMembrane]. sn-2 acyl-lipid omega-3 desaturase, chloroplastic (EC 1.14.19.35), encoded by ATAre_2_3G19980.
- O2, oxygen [chloroplast] + 2 H+, proton [chloroplast] + 2 Reduced ferredoxin [chloroplast] + [GL0501] MGDG(16:0/16:2(7Z,10Z)) [chloroplastMembrane] => 2 H2O, water [chloroplast] + 2 Oxidized ferredoxin [chloroplast] + [GL0501] MGDG(16:0/16:3(7Z,10Z,13Z)) [chloroplastMembrane]. sn-2 acyl-lipid omega-3 desaturase, chloroplastic (EC 1.14.19.35), encoded by ATAre_2_5G14340.
- O2, oxygen [chloroplast] + 2 H+, proton [chloroplast] + 2 Reduced ferredoxin [chloroplast] + [GL0501] DGDG(16:1(7Z)/16:1(7Z)) [chloroplastMembrane] => 2 H2O, water [chloroplast] + 2 Oxidized ferredoxin [chloroplast] + [GL0501] DGDG(16:1(7Z)_16:2(7Z,10Z)) [chloroplastMembrane]. omega-6 fatty acid desaturase, chloroplastic (EC 1.14.19.23), encoded by ATAre_2_4G37760.
- O2, oxygen [chloroplast] + 2 H+, proton [chloroplast] + 2 Reduced ferredoxin [chloroplast] + [GL0501] DGDG(16:1(7Z)_16:2(7Z,10Z)) [chloroplastMembrane] => 2 H2O, water [chloroplast] + 2 Oxidized ferredoxin [chloroplast] + [GL0501] DGDG(16:2(7Z,10Z)/16:2(7Z,10Z)) [chloroplastMembrane]. omega-6 fatty acid desaturase, chloroplastic (EC 1.14.19.23), encoded by ATAre_2_4G37760.
- O2, oxygen [chloroplast] + 2 H+, proton [chloroplast] + 2 Reduced ferredoxin [chloroplast] + [GL0501] DGDG(16:2(7Z,10Z)/16:2(7Z,10Z)) [chloroplastMembrane] => 2 H2O, water [chloroplast] + 2 Oxidized ferredoxin [chloroplast] + [GL0501] DGDG(16:2(7Z,10Z)/16:3(7Z,10Z,13Z)) [chloroplastMembrane]. sn-2 acyl-lipid omega-3 desaturase, chloroplastic (EC 1.14.19.35), encoded by ATAre_2_3G19980.
- O2, oxygen [chloroplast] + 2 H+, proton [chloroplast] + 2 Reduced ferredoxin [chloroplast] + [GL0501] DGDG(16:2(7Z,10Z)/16:2(7Z,10Z)) [chloroplastMembrane] => 2 H2O, water [chloroplast] + 2 Oxidized ferredoxin [chloroplast] + [GL0501] DGDG(16:2(7Z,10Z)/16:3(7Z,10Z,13Z)) [chloroplastMembrane]. sn-2 acyl-lipid omega-3 desaturase, chloroplastic (EC 1.14.19.35), encoded by ATAre_2_5G14340.
- O2, oxygen [chloroplast] + 2 H+, proton [chloroplast] + 2 Reduced ferredoxin [chloroplast] + [GL0501] DGDG(18:2(9Z,12Z)/16:3(7Z,10Z,13Z)), prokaryotic [chloroplastMembrane] => 2 H2O, water [chloroplast] + 2 Oxidized ferredoxin [chloroplast] + [GL0501] DGDG(18:3(9Z,12Z,15Z)/16:3(7Z,10Z,13Z)), prokaryotic [chloroplastMembrane]. sn-2 acyl-lipid omega-3 desaturase, chloroplastic (EC 1.14.19.35), encoded by ATAre_2_3G19980.
- O2, oxygen [chloroplast] + 2 H+, proton [chloroplast] + 2 Reduced ferredoxin [chloroplast] + [GL0501] DGDG(18:2(9Z,12Z)/16:3(7Z,10Z,13Z)), prokaryotic [chloroplastMembrane] => 2 H2O, water [chloroplast] + 2 Oxidized ferredoxin [chloroplast] + [GL0501] DGDG(18:3(9Z,12Z,15Z)/16:3(7Z,10Z,13Z)), prokaryotic [chloroplastMembrane]. sn-2 acyl-lipid omega-3 desaturase, chloroplastic (EC 1.14.19.35), encoded by ATAre_2_5G14340.

Genes: ATAre_2_3G24920, ATAre_2_4G37760, ATAre_2_3G19980, ATAre_2_5G14340